One subsystem of Path2Models BMID000000140804, a genome-scale metabolic model of Jonesia denitrificans (strain ATCC 14870 / DSM 20603 / CIP 55134): 19 reactions and 25 genes.
The model assigns no subsystems; reactions are grouped by the KEGG pathway of their KEGG reaction, so a group may be only a fragment of its pathway. Arrows are two-way because the pipeline did not curate directions.

reaction | equation | compartment | EC | gene rule | PMID
D-fructose-1,6-bisphosphate D-glyceraldehyde-3-phosphate-lyase (glycerone-phosphate-forming) | D-fructofuranose 1,6-bisphosphate(4-) <=> D-glyceraldehyde 3-phosphate + glycerone phosphate | intracellular | 4.1.2.13 | Jden_2420 or MetaCyc_GH77_1575_MONOMER or MetaCyc_GH77_2499_MONOMER | -
D-glyceraldehyde-3-phosphate:NAD+ oxidoreductase (phosphorylating) | H(+) + NADH(2-) + 3-phosphonato-D-glyceroyl phosphate(4-) <=> D-glyceraldehyde 3-phosphate + NAD(+) + phosphate | intracellular | 1.2.1.12, 1.2.1.13, 1.2.1.59 | Jden_1256 or MetaCyc_GH77_1294_MONOMER | -
D-glyceraldehyde-3-phosphate aldose-ketose-isomerase | glycerone phosphate <=> D-glyceraldehyde 3-phosphate | intracellular | 5.3.1.1 | Jden_1258 or MetaCyc_GH77_1296_MONOMER | -
Sedoheptulose-7-phosphate:D-glyceraldehyde-3-phosphate glycolaldehyde transferase | sedoheptulose 7-phosphate(2-) + D-glyceraldehyde 3-phosphate <=> D-xylulose 5-phosphate(2-) + D-ribose 5-phosphate | intracellular | 2.2.1.1 | Jden_1264 or MetaCyc_GH77_1302_MONOMER or MetaCyc_GH77_2547_MONOMER | -
D-ribose-5-phosphate aldose-ketose-isomerase | D-ribulose 5-phosphate(2-) <=> D-ribose 5-phosphate | intracellular | 5.3.1.20, 5.3.1.6 | Jden_0947 or MetaCyc_GH77_977_MONOMER | -
D-Ribulose-5-phosphate 3-epimerase | D-xylulose 5-phosphate(2-) <=> D-ribulose 5-phosphate(2-) | intracellular | 5.1.3.1 | Jden_1311 or MetaCyc_GH77_1350_MONOMER | -
D-Fructose 6-phosphate:D-glyceraldehyde-3-phosphate glycolaldehyde transferase | D-xylulose 5-phosphate(2-) + D-erythrose 4-phosphate(2-) <=> D-glyceraldehyde 3-phosphate + beta-D-fructofuranose 6-phosphate(2-) | intracellular | 2.2.1.1 | Jden_1264 or MetaCyc_GH77_1302_MONOMER or MetaCyc_GH77_2547_MONOMER | -
D-glyceraldehyde-3-phosphate:NADP+ oxidoreductase (phosphorylating) | H(+) + 3-phosphonato-D-glyceroyl phosphate(4-) + NADPH <=> NADP(+) + D-glyceraldehyde 3-phosphate + phosphate | intracellular | 1.2.1.13, 1.2.1.59 | Jden_1256 | -
D-Xylulose 5-phosphate D-glyceraldehyde-3-phosphate-lyase (adding phosphate; acetyl-phosphate-forming) | H2O + acetyl phosphate(2-) + D-glyceraldehyde 3-phosphate <=> D-xylulose 5-phosphate(2-) + phosphate | intracellular | 4.1.2.22, 4.1.2.9 | MetaCyc_GH77_1638_MONOMER | -
(S)-malate:NADP+ oxidoreductase | H(+) + oxaloacetate + NADPH <=> NADP(+) + (S)-malate | intracellular | 1.1.1.299, 1.1.1.82 | Jden_0688 or MetaCyc_GH77_710_MONOMER | -
(S)-malate:NAD+ oxidoreductase | H(+) + NADH(2-) + oxaloacetate <=> NAD(+) + (S)-malate | intracellular | 1.1.1.299, 1.1.1.37, 1.1.1.38 | Jden_0688 or MetaCyc_GH77_1621_MONOMER or MetaCyc_GH77_656_MONOMER | -
(S)-malate:NAD+ oxidoreductase (decarboxylating) | NAD(+) + (S)-malate <=> NADH(2-) + CO(2) + pyruvate | intracellular | 1.1.1.38, 1.1.1.39, 1.1.1.40, 4.1.1.3 | MetaCyc_GH77_710_MONOMER | -
(S)-Malate:NADP+ oxidoreductase(oxaloacetate-decarboxylating) | CO(2) + pyruvate + NADPH <=> NADP(+) + (S)-malate | intracellular | 1.1.1.38, 1.1.1.39, 1.1.1.40, 4.1.1.3 | MetaCyc_GH77_710_MONOMER | -
ATP:oxaloacetate carboxy-lyase (transphosphorylating;phosphoenolpyruvate-forming) | CO(2) + ADP + phosphoenolpyruvate <=> ATP + oxaloacetate | intracellular | 4.1.1.49 | - | -
L-Alanine:2-oxoglutarate aminotransferase | pyruvate + L-glutamate <=> 2-oxoglutarate + L-alanine zwitterion | intracellular | 2.6.1.2 | Jden_1608 | -
D-Fructose-1,6-bisphosphate 1-phosphohydrolase | H2O + D-fructofuranose 1,6-bisphosphate(4-) <=> beta-D-fructofuranose 6-phosphate(2-) + phosphate | intracellular | 3.1.3.11 | Jden_1228 or MetaCyc_GH77_270_MONOMER | -
D-fructose-6-phosphate D-erythrose-4-phosphate-lyase (adding phosphate; acetyl-phosphate-forming) | H2O + D-erythrose 4-phosphate(2-) + acetyl phosphate(2-) <=> beta-D-fructofuranose 6-phosphate(2-) + phosphate | intracellular | 4.1.2.22, 4.1.2.9 | Jden_1589 or MetaCyc_GH77_1638_MONOMER | -
Sedoheptulose 1,7-bisphosphate D-glyceraldehyde-3-phosphate-lyase | D-erythrose 4-phosphate(2-) + glycerone phosphate <=> sedoheptulose 1,7-bisphosphate(4-) | intracellular | 4.1.2.-, 4.1.2.13 | Jden_2420 | -
ATP:3-phospho-D-glycerate 1-phosphotransferase | 3-phosphonato-D-glyceroyl phosphate(4-) + ADP <=> 3-phospho-D-glycerate + ATP | intracellular | 2.7.2.3 | Jden_1257 or MetaCyc_GH77_1295_MONOMER | -

Genes: Jden_2420, MetaCyc_GH77_1575_MONOMER, MetaCyc_GH77_2499_MONOMER, Jden_1256, MetaCyc_GH77_1294_MONOMER, Jden_1258, MetaCyc_GH77_1296_MONOMER, Jden_1257, MetaCyc_GH77_1295_MONOMER, Jden_0688, MetaCyc_GH77_1621_MONOMER, MetaCyc_GH77_656_MONOMER, Jden_1264, MetaCyc_GH77_1302_MONOMER, MetaCyc_GH77_2547_MONOMER, Jden_0947, MetaCyc_GH77_977_MONOMER, Jden_1311, MetaCyc_GH77_1350_MONOMER, Jden_1228, MetaCyc_GH77_270_MONOMER, Jden_1608, Jden_1589, MetaCyc_GH77_1638_MONOMER, MetaCyc_GH77_710_MONOMER

Subsystem: Carbon fixation in photosynthetic organisms